siroheme biosynthesis in Blautia obeum ATCC 29174
Subsystem of Generated by homology with MetaCyc database (JunGeng/Microbiota-D3), a genome-scale metabolic model of Blautia obeum ATCC 29174. It holds 4 reactions and 1 gene.

- S-Adenosyl-L-methionine + uroporphyrinogen-III → S-adenosyl-L-homocysteine + precorrin-1 + H+ in the system. uroporphyrinogen-III C-methyltransferase;uroporphyrin-III (C2)-methyltransferase;S-adenosyl-L-methionine:uroporphyrinogen-III C-methyltransferase;uroporphyrinogen-III (C2)-methyltransferase, encoded by cobA.
- precorrin-1 + S-Adenosyl-L-methionine → S-adenosyl-L-homocysteine + precorrin-2 in the system. uroporphyrinogen-III (C7)-methyltransferase;uroporphyrin-III (C7)-methyltransferase;precorrin-1 C-methyltransferase;S-adenosyl-L-methionine:precorrin-1 C-methyltransferase, encoded by cobA.
- precorrin-2 + NAD+ → NADH + 2 H+ + sirohydrochlorin in the system. precorrin-2 dehydrogenase (EC 1.3.1.76), encoded by cobA.
- Fe2+ + sirohydrochlorin → 2 H+ + siroheme in the system. sirohydrochlorin ferrochelatase (EC 4.99.1.4), encoded by cobA.